De Novo Triacylglycerol Biosynthesis TG(8:0/i-17:0/i-12:0) (SMP0037679, PW038582)

Organism: Homo sapiens
Category: Metabolic

Steps
1. NADH + Dihydroxyacetone phosphate + Hydrogen Ion => NAD + Glycerol 3-phosphate; catalysed by Glycerol-3-phosphate dehydrogenase [NAD(+)], cytoplasmic (GPD1)
2. Octanoyl-CoA + Glycerol 3-phosphate => Coenzyme A + LPA(8:0/0:0); catalysed by Glycerol-3-phosphate acyltransferase 1, mitochondrial (GPAM)
3. LPA(8:0/0:0) + Isoheptadecanoyl-CoA => Coenzyme A + PA(8:0/i-17:0); catalysed by 1-acyl-sn-glycerol-3-phosphate acyltransferase alpha (AGPAT1)
4. Water + PA(8:0/i-17:0) => DG(8:0/i-17:0/0:0) + Phosphate; catalysed by Phosphatidate phosphatase LPIN1 (LPIN1)
5. DG(8:0/i-17:0/0:0) + Isododecanoyl-CoA => Coenzyme A + TG(8:0/i-17:0/i-12:0); catalysed by Diacylglycerol O-acyltransferase 1 (DGAT1)

Linked pathways
Glycolysis via Dihydroxyacetone phosphate

Proteins
Glycerol-3-phosphate acyltransferase 1, mitochondrial (GPAM, Q9HCL2); Glycerol-3-phosphate dehydrogenase [NAD(+)], cytoplasmic (GPD1, P21695); 1-acyl-sn-glycerol-3-phosphate acyltransferase alpha (AGPAT1, Q99943); Diacylglycerol O-acyltransferase 1 (DGAT1, O75907); Phosphatidate phosphatase LPIN1 (LPIN1, Q14693)

Metabolites
Coenzyme A; DG(8:0/i-17:0/0:0); Dihydroxyacetone phosphate; Glycerol 3-phosphate; Hydrogen Ion; Isododecanoyl-CoA; Isoheptadecanoyl-CoA; LPA(8:0/0:0); NAD; NADH; Octanoyl-CoA; PA(8:0/i-17:0); Phosphate; TG(8:0/i-17:0/i-12:0); Water

Summary
A triglyceride (TG, triacylglycerol, TAG, or triacylglyceride) is an ester derived from glycerol and three fatty acids. Triglycerides are the main constituents of body fat in humans and other animals, as well as vegetable fat. They are also present in the blood to enable the bidirectional transference of adipose fat and blood glucose from the liver, and are a major component of human skin oils. (Wikipedia) De novo biosynthesis of triglycerides is also known as the phosphatidic acid pathway, and it is mainly associated with the liver and adipose tissue. All membrane-localized enzymes are coloured dark green in the image. First, dihydroxyacetone phosphate (or glycerone phosphate) from glycolysis is used by the cytosolic enzyme glycerol-3-phosphate dehydrogenase [NAD(+)] to synthesize sn-glycerol 3-phosphate. Second, the mitochondrial outer membrane enzyme glycerol-3-phosphate acyltransferase esterifies an acyl-group to the sn-1 position of sn-glycerol 3-phosphate to form 1-acyl-sn-glycerol 3-phosphate (lysophosphatidic acid or LPA). The next three steps are localized to the endoplasmic reticulum membrane. The enzyme 1-acyl-sn-glycerol-3-phosphate acyltransferase converts LPA into phosphatidic acid (1,2-diacyl-sn-glycerol 3-phosphate) by esterifying an acyl-group to the sn-2 position of the glycerol backbone. Next, magnesium-dependent phosphatidate phosphatase catalyzes the conversion of phosphatidic acid into diacylglycerol. Last, the enzyme diacylglycerol O-acyltransferase synthesizes triacylglycerol from diacylglycerol and a fatty acyl-CoA.

References
PMID 18238778, PMID 21873652, PMID 16214399, PMID 8944226, PMID 24549054, PMID 7772607, PMID 14702039, PMID 17974005